# De Novo Triacylglycerol Biosynthesis TG(i-20:0/a-17:0/i-18:0) (SMP0111188, PW112231)

Organism: Bos taurus
Category: Metabolic

## Description
A triglyceride (TG, triacylglycerol, TAG, or triacylglyceride) is an ester derived from glycerol and three fatty acids. Triglycerides are the main constituents of body fat in humans and other animals, as well as vegetable fat. They are also present in the blood to enable the bidirectional transference of adipose fat and blood glucose from the liver, and are a major component of human skin oils (Wikipedia). De novo biosynthesis of triglycerides is also known as the phosphatidic acid pathway, and it is mainly associated with the liver and adipose tissue. All membrane-localized enzymes are coloured dark green in the image. First, dihydroxyacetone phosphate (or glycerone phosphate) from glycolysis is used by the cytosolic enzyme glycerol-3-phosphate dehydrogenase [NAD(+)] to synthesize sn-glycerol 3-phosphate. Second, the mitochondrial outer membrane enzyme glycerol-3-phosphate acyltransferase esterifies an acyl-group to the sn-1 position of sn-glycerol 3-phosphate to form 1-acyl-sn-glycerol 3-phosphate (lysophosphatidic acid or LPA). The next three steps are localized to the endoplasmic reticulum membrane. The enzyme 1-acyl-sn-glycerol-3-phosphate acyltransferase converts LPA into phosphatidic acid (1,2-diacyl-sn-glycerol 3-phosphate) by esterifying an acyl-group to the sn-2 position of the glycerol backbone. Next, magnesium-dependent phosphatidate phosphatase catalyzes the conversion of phosphatidic acid into diacylglycerol. Last, the enzyme diacylglycerol O-acyltransferase synthesizes triacylglycerol from diacylglycerol and a fatty acyl-CoA.

## Reactions and transport
1. NADH + Dihydroxyacetone phosphate + Hydrogen Ion => NAD + Glycerol 3-phosphate; catalysed by Glycerol-3-phosphate dehydrogenase [NAD(+)], cytoplasmic (GPD1)
2. Isoeicosanoyl-CoA + Glycerol 3-phosphate => Coenzyme A + LPA(i-20:0/0:0); catalysed by Dihydroxyacetone phosphate acyltransferase (GNPAT)
3. Transport: LPA(i-20:0/0:0) [Mitochondrial Outer Membrane] => LPA(i-20:0/0:0) [Endoplasmic Reticulum Membrane]
4. Anteisoheptadecanoyl-CoA + LPA(i-20:0/0:0) => Coenzyme A + PA(i-20:0/a-17:0); catalysed by 1-acyl-sn-glycerol-3-phosphate acyltransferase alpha (AGPAT1)
5. Water + PA(i-20:0/a-17:0) => DG(i-20:0/a-17:0/0:0) + Phosphate; catalysed by Lipin 1 (LPIN1)
6. DG(i-20:0/a-17:0/0:0) + Isooctadecanoyl-CoA => Coenzyme A + TG(i-20:0/a-17:0/i-18:0); catalysed by Diacylglycerol O-acyltransferase 1 (DGAT1)

## Linked pathways
Glycolysis via Dihydroxyacetone phosphate

## Proteins
Glycerol-3-phosphate dehydrogenase [NAD(+)], cytoplasmic (GPD1, Q5EA88); Dihydroxyacetone phosphate acyltransferase (GNPAT, A4IF87); Lipin 1 (LPIN1, E1BPE8); Diacylglycerol O-acyltransferase 1 (DGAT1, Q8MK44); 1-acyl-sn-glycerol-3-phosphate acyltransferase alpha (AGPAT1, Q95JH2)

## Metabolites
Anteisoheptadecanoyl-CoA; Coenzyme A; DG(i-20:0/a-17:0/0:0); Dihydroxyacetone phosphate; Glycerol 3-phosphate; Hydrogen Ion; Isoeicosanoyl-CoA; Isooctadecanoyl-CoA; LPA(i-20:0/0:0); NAD; NADH; PA(i-20:0/a-17:0); Phosphate; TG(i-20:0/a-17:0/i-18:0); Water